Cardiolipin Biosynthesis CL(14:0/16:1(9Z)/18:3(9Z,12Z,15Z)/20:0) (SMP0096665, PW097688)

Organism: Drosophila melanogaster
Category: Metabolic

Description
Cardiolipin (CL) is an important component of the inner mitochondrial membrane where it constitutes about 20% of the total lipid composition. It is essential for the optimal function of numerous enzymes that are involved in mitochondrial energy metabolism (Wikipedia). Cardiolipin biosynthesis occurs mainly in the mitochondria, but there also exists an alternative synthesis route for CDP-diacylglycerol that takes place in the endoplasmic reticulum. This second route may supplement this pathway. All membrane-localized enzymes are coloured dark green in the image. First, dihydroxyacetone phosphate (or glycerone phosphate) from glycolysis is used by the cytosolic enzyme glycerol-3-phosphate dehydrogenase [NAD(+)] to synthesize sn-glycerol 3-phosphate. Second, the mitochondrial outer membrane enzyme glycerol-3-phosphate acyltransferase esterifies an acyl-group to the sn-1 position of sn-glycerol 3-phosphate to form 1-acyl-sn-glycerol 3-phosphate (lysophosphatidic acid or LPA). Third, the enzyme 1-acyl-sn-glycerol-3-phosphate acyltransferase converts LPA into phosphatidic acid (PA or 1,2-diacyl-sn-glycerol 3-phosphate) by esterifying an acyl-group to the sn-2 position of the glycerol backbone. PA is then transferred to the inner mitochondrial membrane to continue cardiolipin synthesis. Fourth, magnesium-dependent phosphatidate cytidylyltransferase catalyzes the conversion of PA into CDP-diacylglycerol. Fifth, CDP-diacylglycerol--glycerol-3-phosphate 3-phosphatidyltransferase synthesizes phosphatidylglycerophosphate (PGP). Sixth, phosphatidylglycerophosphatase and protein-tyrosine phosphatase dephosphorylates PGP to form phosphatidylglycerol (PG). Last, cardiolipin synthase catalyzes the synthesis of cardiolipin by transferring a phosphatidyl group from a second CDP-diacylglycerol to PG. It requires a divalent metal cation cofactor.

Steps
1. NADH + Dihydroxyacetone phosphate + Hydrogen Ion => NAD + Glycerol 3-phosphate; enzyme: Glycerol-3-phosphate dehydrogenase [NAD(+)], cytoplasmic (Gpdh)
2. Tetradecanoyl-CoA + Glycerol 3-phosphate => Coenzyme A + LPA(14:0/0:0); enzyme: BcDNA.GH07066 (mino)
3. LPA(14:0/0:0) + Palmitoleyl-CoA => Coenzyme A + PA(14:0/16:1(9Z)); enzyme: 1-acyl-sn-glycerol-3-phosphate acyltransferase (Agpat1)
4. Transport: PA(14:0/16:1(9Z)) [Mitochondrial Outer Membrane] => PA(14:0/16:1(9Z)) [Mitochondrial Inner Membrane]
5. Cytidine triphosphate + PA(14:0/16:1(9Z)) => CDP-DG(14:0/16:1(9Z)) + Pyrophosphate; enzyme: Phosphatidate cytidylyltransferase (CdsA-RA); EC 2.7.7.41
6. CDP-DG(14:0/16:1(9Z)) + Glycerol 3-phosphate => Cytidine monophosphate + PGP(14:0/16:1(9Z)); enzyme: CDP-diacylglycerol--glycerol-3-phosphate 3-phosphatidyltransferase (PL D); EC 2.7.8.5
7. Water + PGP(14:0/16:1(9Z)) => PG(14:0/16:1(9Z)) + Phosphate; enzyme: Phosphatidylglycerophosphatase and protein-tyrosine phosphatase 1 (PTPMT1)
8. CDP-DG(18:3(9Z,12Z,15Z)/20:0) + PG(14:0/16:1(9Z)) => Cytidine monophosphate + CL(14:0/16:1(9Z)/18:3(9Z,12Z,15Z)/20:0); enzyme: Probable cardiolipin synthase (CMP-forming) (CLS)

Linked pathways
Glycolysis via Dihydroxyacetone phosphate

Proteins
Phosphatidate cytidylyltransferase (CdsA-RA, B6IDT4); BcDNA.GH07066 (mino, Q9Y137); 1-acyl-sn-glycerol-3-phosphate acyltransferase (Agpat1, Q9VYJ4); Glycerol-3-phosphate dehydrogenase [NAD(+)], cytoplasmic (Gpdh, Q9VML0); CDP-diacylglycerol--glycerol-3-phosphate 3-phosphatidyltransferase (PL D, Q9VE36); Phosphatidylglycerophosphatase and protein-tyrosine phosphatase 1 (PTPMT1, Q9VCI6); Probable cardiolipin synthase (CMP-forming) (CLS, Q9VBN4)

Metabolites
CDP-DG(14:0/16:1(9Z)); CDP-DG(18:3(9Z,12Z,15Z)/20:0); CL(14:0/16:1(9Z)/18:3(9Z,12Z,15Z)/20:0); Coenzyme A; Cytidine monophosphate; Cytidine triphosphate; Dihydroxyacetone phosphate; Glycerol 3-phosphate; Hydrogen Ion; LPA(14:0/0:0); NAD; NADH; PA(14:0/16:1(9Z)); PG(14:0/16:1(9Z)); PGP(14:0/16:1(9Z)); Palmitoleyl-CoA; Phosphate; Pyrophosphate; Tetradecanoyl-CoA; Water